Fatty acid elongation in Ralstonia pickettii 12J
Subsystem of KBase model GCF_000020205.1, a genome-scale metabolic model of Ralstonia pickettii 12J. It holds 18 reactions and 22 genes.
The model file names no subsystems; reactions are grouped by the subsystem or pathway that their identifiers have in BiGG, VMH, KEGG or MetaCyc, so a group may be only a fragment of its pathway.

- NAD + (S)-3-Hydroxyhexadecanoyl-CoA ⇌ NADH + H+ + 3-Oxopalmitoyl-CoA in the cytosol. (S)-3-Hydroxyhexadecanoyl-CoA:NAD+ oxidoreductase (EC 1.1.1.211, 1.1.1.35), encoded by RPIC_RS24345 and RPIC_RS01710 and RPIC_RS07165 and RPIC_RS10655.
- Acetyl-CoA + Myristoyl-CoA ⇌ CoA + 3-Oxopalmitoyl-CoA in the cytosol. myristoyl-CoA:acetylCoA C-myristoyltransferase (EC 2.3.1.155, 2.3.1.16), encoded by RPIC_RS07155 and RPIC_RS24340 and RPIC_RS02035 and RPIC_RS09370 and RPIC_RS09395 and RPIC_RS12950 and RPIC_RS01715 and RPIC_RS00605.
- Acetyl-CoA + Hexanoyl-CoA ⇌ CoA + 3-Oxooctanoyl-CoA in the cytosol. Hexanoyl-CoA:acetyl-CoA C-acyltransferase (EC 2.3.1.16), encoded by RPIC_RS07155 and RPIC_RS24340 and RPIC_RS02035 and RPIC_RS09370 and RPIC_RS09395 and RPIC_RS12950 and RPIC_RS01715 and RPIC_RS00605.
- NAD + (S)-Hydroxyoctanoyl-CoA ⇌ NADH + H+ + 3-Oxooctanoyl-CoA in the cytosol. (S)-Hydroxyoctanoyl-CoA:NAD+ oxidoreductase (EC 1.1.1.211, 1.1.1.35), encoded by RPIC_RS24345 and RPIC_RS01710 and RPIC_RS07165 and RPIC_RS10655.
- (S)-Hydroxydecanoyl-CoA ⇌ H2O + (2E)-Decenoyl-CoA in the cytosol. (S)-Hydroxydecanoyl-CoA hydro-lyase (EC 4.2.1.17, 4.2.1.74), encoded by RPIC_RS10660 and RPIC_RS01710 and RPIC_RS00770 and RPIC_RS19020 and RPIC_RS12945 and RPIC_RS00485 and RPIC_RS05620 and RPIC_RS19255 and RPIC_RS23245 and RPIC_RS07165 and RPIC_RS01725.
- (S)-3-Hydroxydodecanoyl-CoA ⇌ H2O + (2E)-Dodecenoyl-CoA in the cytosol. (S)-3-Hydroxydodecanoyl-CoA hydro-lyase (EC 4.2.1.17, 4.2.1.74), encoded by RPIC_RS10660 and RPIC_RS01710 and RPIC_RS01725 and RPIC_RS19020 and RPIC_RS12945 and RPIC_RS00485 and RPIC_RS05620 and RPIC_RS19255 and RPIC_RS23245 and RPIC_RS07165 and RPIC_RS00770.
- NAD + (S)-3-Hydroxytetradecanoyl-CoA ⇌ NADH + H+ + 3-Oxotetradecanoyl-CoA in the cytosol. (S)-3-Hydroxytetradecanoyl-CoA:NAD+ oxidoreductase (EC 1.1.1.211, 1.1.1.35), encoded by RPIC_RS24345 and RPIC_RS01710 and RPIC_RS07165 and RPIC_RS10655.
- Acetyl-CoA + Lauroyl-CoA ⇌ CoA + 3-Oxotetradecanoyl-CoA in the cytosol. Lauroyl-CoA:acetyl-CoA C-acyltransferase (EC 2.3.1.16), encoded by RPIC_RS24340 and RPIC_RS02035 and RPIC_RS09370 and RPIC_RS01715 and RPIC_RS09395 and RPIC_RS12950 and RPIC_RS07155 and RPIC_RS00605.
- (S)-3-Hydroxyhexadecanoyl-CoA ⇌ H2O + (2E)-Hexadecenoyl-CoA in the cytosol. (S)-3-Hydroxyhexadecanoyl-CoA hydro-lyase (EC 4.2.1.17, 4.2.1.74), encoded by RPIC_RS10660 and RPIC_RS01710 and RPIC_RS00770 and RPIC_RS19020 and RPIC_RS12945 and RPIC_RS00485 and RPIC_RS05620 and RPIC_RS19255 and RPIC_RS23245 and RPIC_RS07165 and RPIC_RS01725.
- NAD + (S)-Hydroxydecanoyl-CoA ⇌ NADH + H+ + 3-Oxodecanoyl-CoA in the cytosol. (S)-Hydroxydecanoyl-CoA:NAD+ oxidoreductase (EC 1.1.1.211, 1.1.1.35), encoded by RPIC_RS24345 and RPIC_RS01710 and RPIC_RS07165 and RPIC_RS10655.
- Acetyl-CoA + Octanoyl-CoA ⇌ CoA + 3-Oxodecanoyl-CoA in the cytosol. Octanoyl-CoA:acetyl-CoA C-acyltransferase (EC 2.3.1.16), encoded by RPIC_RS07155 and RPIC_RS24340 and RPIC_RS02035 and RPIC_RS09370 and RPIC_RS09395 and RPIC_RS12950 and RPIC_RS01715 and RPIC_RS00605.
- (S)-Hydroxyoctanoyl-CoA ⇌ H2O + (2E)-Octenoyl-CoA in the cytosol. (S)-Hydroxyoctanoyl-CoA hydro-lyase (EC 4.2.1.17, 4.2.1.74), encoded by RPIC_RS10660 and RPIC_RS01710 and RPIC_RS01725 and RPIC_RS19020 and RPIC_RS12945 and RPIC_RS00485 and RPIC_RS05620 and RPIC_RS19255 and RPIC_RS23245 and RPIC_RS07165 and RPIC_RS00770.
- Acetyl-CoA + Decanoyl-CoA ⇌ CoA + 3-Oxododecanoyl-CoA in the cytosol. Decanoyl-CoA:acetyl-CoA C-acyltransferase (EC 2.3.1.16), encoded by RPIC_RS24340 and RPIC_RS02035 and RPIC_RS09370 and RPIC_RS01715 and RPIC_RS09395 and RPIC_RS12950 and RPIC_RS07155 and RPIC_RS00605.
- NAD + (S)-3-Hydroxydodecanoyl-CoA ⇌ NADH + H+ + 3-Oxododecanoyl-CoA in the cytosol. (S)-3-Hydroxydodecanoyl-CoA:NAD+ oxidoreductase (EC 1.1.1.211, 1.1.1.35), encoded by RPIC_RS24345 and RPIC_RS01710 and RPIC_RS07165 and RPIC_RS10655.
- NAD + (S)-Hydroxyhexanoyl-CoA ⇌ NADH + H+ + 3-Oxohexanoyl-CoA in the cytosol. (S)-Hydroxyhexanoyl-CoA:NAD+ oxidoreductase (EC 1.1.1.211, 1.1.1.35), encoded by RPIC_RS24345 and RPIC_RS01710 and RPIC_RS07165 and RPIC_RS10655.
- Acetyl-CoA + Butyryl-CoA ⇌ CoA + 3-Oxohexanoyl-CoA in the cytosol. butanoyl-CoA:acetyl-CoA C-butanoyltransferase (EC 2.3.1.16, 2.3.1.9), encoded by (RPIC_RS24340 and RPIC_RS02035 and RPIC_RS01715 and RPIC_RS09370 and RPIC_RS09395 and RPIC_RS12950 and RPIC_RS07155 and RPIC_RS00605) or (RPIC_RS12115 and RPIC_RS24340 and RPIC_RS02035 and RPIC_RS09370 and RPIC_RS09395 and RPIC_RS12950 and RPIC_RS01715).
- (S)-3-Hydroxytetradecanoyl-CoA ⇌ H2O + (2E)-Tetradecenoyl-CoA in the cytosol. (S)-3-Hydroxytetradecanoyl-CoA hydro-lyase (EC 4.2.1.17, 4.2.1.74), encoded by RPIC_RS10660 and RPIC_RS01710 and RPIC_RS01725 and RPIC_RS19020 and RPIC_RS12945 and RPIC_RS00485 and RPIC_RS05620 and RPIC_RS19255 and RPIC_RS23245 and RPIC_RS07165 and RPIC_RS00770.
- (S)-Hydroxyhexanoyl-CoA → H2O + (2E)-Hexenoyl-CoA in the cytosol. (S)-Hydroxyhexanoyl-CoA hydro-lyase (EC 4.2.1.-, 4.2.1.17, 4.2.1.74), no gene assigned.